Biotin metabolism in Faecalibacterium prausnitzii 6 (metagenomic species pangenome msp_0639)
Subsystem of Gut microbiome atlas model msp_0639, a genome-scale metabolic model of Faecalibacterium prausnitzii 6 (metagenomic species pangenome msp_0639). It holds 3 reactions.
The model file names no subsystems; reactions are grouped by the subsystem or pathway that their identifiers have in BiGG, VMH, KEGG or MetaCyc, so a group may be only a fragment of its pathway.

reaction | equation | compartment | EC | gene rule | PMID
Biotin:CoA ligase (AMP-forming) | PPi + Biotinyl-5-AMP → ATP + H+ + BIOT | cytosol | 6.2.1.11, 6.3.4.9, 6.3.4.10, 6.3.4.11, 6.3.4.15 | - | -
6-Carboxyhexanoyl-CoA:L-alanine C-carboxyhexanoyltransferase | L-Alanine + H+ + Pimeloyl-CoA → CoA + CO2 + 8-Amino-7-oxononanoate | cytosol | 2.3.1.47 | - | -
Biotinyl-5'-AMP:apo-[carboxylase] ligase (AMP-forming) | Biotinyl-5-AMP + Apo-[carboxylase] → AMP + Holo-[carboxylase] | cytosol | 6.3.4.9, 6.3.4.10, 6.3.4.11, 6.3.4.15 | - | -